793_or_mb1_mdr_rdr_dp_mb2_lib_bz_fix (JorgeAEP/JorgeEspejel_MasterThesis): Amino acids and related molecules
Organism: an organism or community that the file does not name
5 reactions and 2 genes.
The model file names no subsystems; reactions are grouped by the subsystem or pathway that their identifiers have in BiGG, VMH, KEGG or MetaCyc, so a group may be only a fragment of its pathway.

1. Histidinol phosphate transaminase, EC 2.6.1.9
   L-Glutamate + 3-(Imidazol-4-yl)-2-oxopropyl phosphate ⇌ 2-Oxoglutarate + L-Histidinol phosphate  (cytosol)
   Genes: COIDJP_00577

2. L methionine S oxide reductase  trdrd, EC 1.8.4.13, 1.8.4.14
   L Methionine S oxide + Reduced thioredoxin → H2O + L-Methionine + Oxidized thioredoxin  (cytosol)

3. L methionine R oxide  H2O2
   Hydrogen peroxide + L-Methionine → H2O + L methionine R oxide  (cytosol)
   Genes: COIDJP_04380

4. L methionine R oxide reductase  trdrd
   L methionine R oxide + Reduced thioredoxin → H2O + L-Methionine + Oxidized thioredoxin  (cytosol)
   Genes: COIDJP_04380

5. Sulfinoalanine decarboxylase, EC 4.1.1.15, 4.1.1.29
   L-Cysteate + H+ → CO2 + Taurine  (cytosol)